One subsystem of 1009464.3 (emmamglass/PATHGENN), a genome-scale metabolic model of Gardnerella vaginalis HMP9231: 20 reactions and 2 genes.
The model file names no subsystems; reactions are grouped by the subsystem or pathway that their identifiers have in BiGG, VMH, KEGG or MetaCyc, so a group may be only a fragment of its pathway.
The model names genes by KEGG entries, such as gvg:HMPREF0421_20841. These are probably homologs, not this organism's own genes.

- NADH + Chloral hydrate + H+ ⇌ Trichloroethanol + H2O + NAD in the cytosol. Trichloroethanol:NAD+ oxidoreductase (EC 1.1.1.1), encoded by gvg:HMPREF0421_20841.
- GSH + 2,3-Epoxyaflatoxin B1 ⇌ Aflatoxin B1exo-8,9-epoxide-GSH in the cytosol. glutathione-S-transferase (EC 2.5.1.18), encoded by abs:AZOBR_p1130155.
- 2,2-Dichlorooxirane + GSH ⇌ 2-(S-Glutathionyl)acetyl chloride + H+ + Cl- in the cytosol. 1,1-Dichloroethylene-Epoxide:Glutathione S-(Chloroepoxyethyl)Transferase [2-(S-Glutathionyl)Acetyl-Chloride-Forming] (EC 2.5.1.18), encoded by abs:AZOBR_p1130155.
- TCE + GSH ⇌ DCVG + H+ + Cl- in the cytosol. Trichloroethene:Glutathione S-(1,2-Dichlorovinyl)Transferase (EC 2.5.1.18), encoded by abs:AZOBR_p1130155.
- GSH + 2-(S-Glutathionyl)acetyl chloride ⇌ 2-(S-Glutathionyl)acetyl glutathione + H+ + Cl- in the cytosol. 2-(S-Glutathionyl)Acetyl-Chloride:Glutathione 2-(S-Glutathionyl)Acetyltransferase (EC 2.5.1.18), encoded by abs:AZOBR_p1130155.
- Chloroacetyl chloride + GSH ⇌ S-(2-Chloroacetyl)glutathione + H+ + Cl- in the cytosol. Chloroacetyl-Chloride:Glutathione S-Chloroacetyltransferase (EC 2.5.1.18), encoded by abs:AZOBR_p1130155.
- 1-Nitronaphthalene-5,6-oxide + GSH ⇌ 1-Nitro-5-hydroxy-6-glutathionyl-5,6-dihydronaphthalene in the cytosol. 1-Nitro-5-Hydroxy-6-Glutathionyl-5,6-Dihydronaphthalene Glutathione-Lyase (Epoxide-Forming) (EC 2.5.1.18), encoded by abs:AZOBR_p1130155.
- 1-Nitronaphthalene-7,8-oxide + GSH ⇌ 1-Nitro-7-hydroxy-8-glutathionyl-7,8-dihydronaphthalene in the cytosol. 1-Nitro-7-Hydroxy-8-Glutathionyl-7,8-Dihydronaphthalene Glutathione-Lyase (Epoxide-Forming) (EC 2.5.1.18), encoded by abs:AZOBR_p1130155.
- Bromobenzene-2,3-oxide + GSH ⇌ 2,3-Dihydro-2-S-glutathionyl-3-hydroxy bromobenzene in the cytosol. 2,3-Dihydro-2-S-Glutathionyl-3-Hydroxy Bromobenzene Glutathione-Lyase (Epoxide-Forming) (EC 2.5.1.18), encoded by abs:AZOBR_p1130155.
- Benzo[a]pyrene-cis-7,8-dihydrodiol + GSH ⇌ 7,8-Dihydro-7-hydroxy-8-S-glutathionyl-benzo[a]pyrene + H2O in the cytosol. 7,8-dihydro-7-hydroxy-8-S-glutathionyl-benzo[a]pyrene hydrolase (EC 2.5.1.18), encoded by abs:AZOBR_p1130155.
- (1S,2R)-Naphthalene epoxide + GSH ⇌ (1S)-Hydroxy-(2S)-glutathionyl-1,2-dihydronaphthalene in the cytosol. (1S)-Hydroxy-(2S)-Glutathionyl-1,2-Dihydronaphthalene Glutathione-Lyase (Epoxide-Forming) (EC 2.5.1.18), encoded by abs:AZOBR_p1130155.
- 2,2-Dichloroacetaldehyde + GSH ⇌ S-(2,2-Dichloro-1-hydroxy)ethyl glutathione in the cytosol. S-(2,2-Dichloro-1-Hydroxy)Ethyl-Glutathione 2,2-Dichloroacetaldehyde-Lyase (Glutathione-Forming) (EC 2.5.1.18), encoded by abs:AZOBR_p1130155.
- Benzo[a]pyrene-4,5-oxide + GSH ⇌ 4,5-Dihydro-4-hydroxy-5-S-glutathionyl-benzo[a]pyrene in the cytosol. 4,5-Dihydro-4-Hydroxy-5-S-Glutathionyl-Benzo[A]Pyrene Glutathione-Lyase (Epoxide-Forming) (EC 2.5.1.18), encoded by abs:AZOBR_p1130155.
- 2-Bromoacetaldehyde + GSH ⇌ HBr + S-(Formylmethyl)glutathione + H+ in the cytosol. 2-Bromoacetaldehyde:Glutathione S-(Formylmethyl)Transferase (EC 2.5.1.18), encoded by abs:AZOBR_p1130155.
- 1,2-Dibromoethane + GSH ⇌ Glutathione episulfonium ion + H+ + 2 HBr in the cytosol. 1,2-Dibromoethane:Glutathione Ethylenetransferase (EC 2.5.1.18), encoded by abs:AZOBR_p1130155.
- GSH + (1S,2R)-Naphthalene epoxide ⇌ (1R)-Glutathionyl-(2R)-hydroxy-1,2-dihydronaphthalene in the cytosol. (1R)-Glutathionyl-(2R)-Hydroxy-1,2-Dihydronaphthalene Glutathione-Lyase (Epoxide-Forming) (EC 2.5.1.18), encoded by abs:AZOBR_p1130155.
- Bromobenzene-3,4-oxide + GSH ⇌ 3,4-Dihydro-3-hydroxy-4-S-glutathionyl bromobenzene in the cytosol. 3,4-Dihydro-3-Hydroxy-4-S-Glutathionyl Bromobenzene Glutathione-Lyase (Epoxide-Forming) (EC 2.5.1.18), encoded by abs:AZOBR_p1130155.
- GSH + 1-Nitronaphthalene-5,6-oxide ⇌ 1-Nitro-5-glutathionyl-6-hydroxy-5,6-dihydronaphthalene in the cytosol. 1-Nitro-5-Glutathionyl-6-Hydroxy-5,6-Dihydronaphthalene Glutathione-Lyase (Epoxide-Forming) (EC 2.5.1.18), encoded by abs:AZOBR_p1130155.
- (1R,2S)-Naphthalene epoxide + GSH ⇌ (1R)-Hydroxy-(2R)-glutathionyl-1,2-dihydronaphthalene in the cytosol. (1R)-Hydroxy-(2R)-Glutathionyl-1,2-Dihydronaphthalene Glutathione-Lyase (Epoxide-Forming) (EC 2.5.1.18), encoded by abs:AZOBR_p1130155.
- GSH + 1-Nitronaphthalene-7,8-oxide ⇌ 1-Nitro-7-glutathionyl-8-hydroxy-7,8-dihydronaphthalene in the cytosol. 1-Nitro-7-Glutathionyl-8-Hydroxy-7,8-Dihydronaphthalene Glutathione-Lyase (Epoxide-Forming) (EC 2.5.1.18), encoded by abs:AZOBR_p1130155.

Subsystem: Metabolism of xenobiotics by cytochrome P450